Pyrimidine catabolism in Enterococcus sp. 7L76
Subsystem of AGORA 1.03 Enterococcus sp. 7L76, a genome-scale metabolic model of Enterococcus sp. 7L76. It holds 13 reactions and 8 genes.

reaction | equation | compartment | EC | gene rule | PMID
Cytosine Deaminase | cytosine + Water + proton → Ammonium + uracil | cytosol | 3.5.4.1 | 657310.3.peg.1844 or (657310.3.peg.1988 and 657310.3.peg.2059) | -
Pyrimidine-Nucleoside Phosphorylase (Uracil) | hydrogenphosphate + Uridine ⇌ alpha-D-Ribose 1-phosphate + uracil | cytosol | 2.4.2.2, 2.4.2.3 | 657310.3.peg.632 | -
pyrimidine nucleoside phosphorylase cytosine | cytosine + alpha-D-Ribose 1-phosphate ⇌ Cytidine + hydrogenphosphate | cytosol | - | 657310.3.peg.632 | -
Cytidine Deaminase | Cytidine + Water + proton → Ammonium + Uridine | cytosol | 3.5.4.5 | 657310.3.peg.634 | -
DCMP Deaminase | dCMP + Water + proton ⇌ dUMP + Ammonium | cytosol | 3.5.4.12 | 657310.3.peg.703 | -
5-Nucleotidase (dUMP) | dUMP + Water → Deoxyuridine + hydrogenphosphate | cytosol | 3.1.3.5, 3.1.3.89 | 657310.3.peg.2675 | -
DUTP Diphosphatase | dUTP + Water → dUMP + proton + Diphosphate | cytosol | 3.6.1.-, 3.6.1.23, 3.6.1.9 | 657310.3.peg.2657 | -
5-Methylcytosine aminohydrolase | 5-Methylcytosine + Water + proton → Ammonium + Thymine | cytosol | - | 657310.3.peg.1844 or (657310.3.peg.1988 and 657310.3.peg.2059) | -
5-Nucleotidase (UMP) | Water + UMP → hydrogenphosphate + Uridine | cytosol | 3.1.3.5 | 657310.3.peg.2675 | -
5-Nucleotidase (dCMP) | dCMP + Water → Deoxycytidine + hydrogenphosphate | cytosol | 3.1.3.5, 3.1.3.89 | 657310.3.peg.2675 | -
Deoxycytidine Deaminase | Deoxycytidine + Water + proton → Deoxyuridine + Ammonium | cytosol | 3.5.4.5 | 657310.3.peg.634 | -
5-Nucleotidase (CMP) | CMP + Water → Cytidine + hydrogenphosphate | cytosol | 3.1.3.5, 3.1.3.91 | 657310.3.peg.2675 | -
5-Nucleotidase (dTMP) | dTMP + Water → hydrogenphosphate + Thymidine | cytosol | 3.1.3.35, 3.1.3.5, 3.1.3.89 | 657310.3.peg.2675 | -